Nucleotide salvage pathway in Salmonella enterica subsp enterica serovar Newport str CVM 4176
Subsystem of AGORA2 Salmonella enterica subsp enterica serovar Newport str CVM 4176, a genome-scale metabolic model of Salmonella enterica subsp enterica serovar Newport str CVM 4176, version 2.01. It holds 4 reactions and 6 genes.

1. Adenine Phosphoribosyltransferase, EC 2.4.2.7, 2.4.2.8
   Adenine + 5-Phospho-alpha-D-ribose 1-diphosphate => AMP + Diphosphate  (cytosol)
   Genes: SEEN176_RS28130 or WP_000127350.1

2. Guanine Phosphoribosyltransferase, EC 2.4.2.22, 2.4.2.7, 2.4.2.8
   Guanine + 5-Phospho-alpha-D-ribose 1-diphosphate => GMP + Diphosphate  (cytosol)
   Genes: SEEN176_RS47535 or SEEN176_RS42475

3. Hypoxanthine Phosphoribosyltransferase (Hypoxanthine), EC 2.4.2.8
   Hypoxanthine + 5-Phospho-alpha-D-ribose 1-diphosphate => IMP + Diphosphate  (cytosol)
   Genes: SEEN176_RS47535

4. uracil phosphoribosyltransferase, EC 2.4.2.9
   5-Phospho-alpha-D-ribose 1-diphosphate + uracil => Diphosphate + UMP  (cytosol)
   Genes: unknown gene and (SEEN176_RS34260 or WP_000706208.1)